A KEGG organism pathway
Organism: Sphingobium sp. CAP-1 (Prokaryotes > Bacteria > Alphaproteobacteria > Sphingobium)
Derived from the reference map by orthology, which does not show that the pathway is active here.
Only part of this genome's gene assignments is listed here.

[Reaction sequence 1 (genes listed for only part of it)]
(1) L-Aspartate => Iminoaspartate. L-Aspartate + Oxygen <=> Iminoaspartate + Hydrogen peroxide (R00481, EC 1.4.3.16). Catalysed by L-aspartate oxidase: nadB (GL174_08745).
(2) Iminoaspartate => Quinolinate. Quinolinate + 2 H2O + Orthophosphate <=> Iminoaspartate + Glycerone phosphate (R04292, EC 2.5.1.72). Catalysed by quinolinate synthase: nadA (GL174_08400).
(3) Quinolinate => Nicotinate D-ribonucleotide. Nicotinate D-ribonucleotide + Diphosphate + CO2 <=> Quinolinate + 5-Phospho-alpha-D-ribose 1-diphosphate (R03348, EC 2.4.2.19). Catalysed by nicotinate-nucleotide pyrophosphorylase (carboxylating): nadC (GL174_08395), nadC (GL174_20795), nadC (GL174_21625).
(4) Nicotinate D-ribonucleotide <=> Deamino-NAD+. Reaction R03005.
(5) Deamino-NAD+ => NAD+. Reaction R00189 or R00257.

[Further reactions]
- Nicotinate D-ribonucleotide => Nicotinate D-ribonucleoside. Nicotinate D-ribonucleotide + H2O <=> Nicotinate D-ribonucleoside + Orthophosphate (R03346, EC 3.1.3.5). Catalysed by 5'/3'-nucleotidase: surE (GL174_03335).
- Deamino-NAD+ => Nicotinate D-ribonucleotide. Deamino-NAD+ + H2O <=> AMP + Nicotinate D-ribonucleotide (R03004, EC 3.6.1.22, 3.6.1.9). Catalysed by NAD+ diphosphatase: nudC (GL174_12665); nucleoside triphosphate diphosphatase: mazG (GL174_05090).
- NAD+ => Nicotinamide D-ribonucleotide. NAD+ + H2O <=> AMP + Nicotinamide D-ribonucleotide (R00103, EC 3.6.1.22, 3.6.1.9). Catalysed by NAD+ diphosphatase: nudC; nucleoside triphosphate diphosphatase: mazG.
- Nicotinamide D-ribonucleotide => Nicotinamide-beta-riboside. Nicotinamide D-ribonucleotide + H2O <=> Nicotinamide-beta-riboside + Orthophosphate (R02323, EC 3.1.3.5). Catalysed by 5'/3'-nucleotidase: surE.

This pathway is Nicotinate and nicotinamide metabolism - Sphingobium sp. CAP-1.
KEGG pathway spca00760
Class: Metabolism > Metabolism of cofactors and vitamins
